One subsystem of Path2Models BMID000000141442, a genome-scale metabolic model of Mycobacterium vanbaalenii (strain DSM 7251 / PYR-1): 2 reactions and 8 genes.
The model assigns no subsystems; reactions are grouped by the KEGG pathway of their KEGG reaction, so a group may be only a fragment of its pathway. Arrows are two-way because the pipeline did not curate directions.

1. Urea amidohydrolase, EC 3.5.1.5
   2 H(+) + urea + H2O <=> CO(2) + 2 NH4(+)  (intracellular)
   Genes: Mvan_3082 or Mvan_3083 or Mvan_3084 or MetaCyc_GIWR_3101_MONOMER or MetaCyc_GIWR_3102_MONOMER or MetaCyc_GIWR_3103_MONOMER
   KEGG R00131

2. urea-1-carboxylate amidohydrolase, EC 3.5.1.54
   3 H(+) + urea-1-carboxylate + H2O <=> 2 CO(2) + 2 NH4(+)  (intracellular)
   Genes: Mvan_4052 or MetaCyc_GIWR_307_MONOMER
   KEGG R00005

Genes: Mvan_3082, Mvan_3083, Mvan_3084, MetaCyc_GIWR_3101_MONOMER, MetaCyc_GIWR_3102_MONOMER, MetaCyc_GIWR_3103_MONOMER, Mvan_4052, MetaCyc_GIWR_307_MONOMER

Subsystem: Atrazine degradation